One subsystem of AGORA2 Yersinia pseudotuberculosis PB1, a genome-scale metabolic model of Yersinia pseudotuberculosis PB1, version 2.01: 5 reactions and 5 genes.

reaction | equation | compartment | EC | gene rule | PMID
UDP-apiose:apigenin 7-O-beta-D-glucoside 2-O-beta-D-apiofuranosyltransferase | Apigenin 7-O-beta-D-glucoside + UDP-apiose ⇌ Apigenin 7-O-[beta-D-apiosyl-(1->2)-beta-D-glucoside] + H+ + UDP | cytosol | - | BZ16_RS01965 | -
ATP:L-arabinose 1-phosphotransferase | L-arabinose + ATP ⇌ ADP + beta-L-Arabinose 1-phosphate | cytosol | - | rhaB or BZ16_RS20220 | -
a-galactosidase (melibiose) | H2O + Melibiose → D-Galactose + D-glucose | cytosol | 3.2.1.22 | BZ16_RS05750 or WP_011192140.1 | -
a-galactosidase (stachyose) | H2O + Stachyose ⇌ D-Galactose + Raffinose | cytosol | 3.2.1.22 | WP_011192140.1 or BZ16_RS05750 | -
Raffinose galactohydrolase | H2O + Raffinose → D-Galactose + Sucrose | cytosol | 3.2.1.22 | BZ16_RS05750 or WP_011192140.1 | -

Subsystem: Plant polysaccharide degradation